C_scindens_ATCC35704 (cumbof/muODE): thiazole component of thiamine diphosphate biosynthesis II
Organism: an organism or community that the file does not name
4 reactions and 4 genes.

reaction | equation | compartment | EC | gene rule | PMID
rxn03909_c0: 1-Deoxy-D-xylulose-5-phosphate pyruvate-lyase (carboxylating) | H+ + Pyruvate + Glyceraldehyde3-phosphate -> CO2 + 1-deoxy-D-xylulose5-phosphate | cytosol | 2.2.1.7 | CP036170_1_3045 | -
rxn27289_c0: thiazole synthase | 1-deoxy-D-xylulose5-phosphate + C-terminal Gly-NH-CH(2)-C(O)SH residue + Iminoglycine -> 2 H2O + (2R,5Z)-4-methyl-5-[2-(phosphonatooxy)ethylidene]-2,5-dihydro-1,3-thiazole-2-carboxylate + C-terminal Gly-Gly residue | cytosol | 2.8.1.10 | CP036170_1_2646 | -
rxn25837_c0: RXN-9787 | L-Cysteine + a [ThiI sulfur-carrier protein]-L-cysteine -> L-Alanine + a ThiI persulfide | cytosol | 2.8.1.7 | CP036170_1_3103 or CP036170_1_3512 | -
rxn25838_c0: RXN-9788 | 2 Reducedferredoxin + a ThiI persulfide + Adenylated-ThiS-Proteins -> AMP + 2 Oxidizedferredoxin + a [ThiI sulfur-carrier protein]-L-cysteine + C-terminal Gly-NH-CH(2)-C(O)SH residue | cytosol | 2.8.1.7 | CP036170_1_3103 or CP036170_1_3512 | -